One subsystem of 273121.8 (emmamglass/PATHGENN), a genome-scale metabolic model of Wolinella succinogenes DSM 1740: 5 reactions and 2 genes.
The model file names no subsystems; reactions are grouped by the subsystem or pathway that their identifiers have in BiGG, VMH, KEGG or MetaCyc, so a group may be only a fragment of its pathway.
The model names genes by KEGG entries, such as wsu:WS1028. These are probably homologs, not this organism's own genes.

1. CTP:D-Tagatose 6-phosphate 1-phosphotransferase, EC 2.7.1.11
   D-Tagatose 6-phosphate + CTP <-> D-Tagatose 1,6-biphosphate + H+ + CDP  (cytosol)
   Genes: wsu:WS1028

2. ITP:D-Tagatose 6-phosphate 1-phosphotransferase, EC 2.7.1.11
   ITP + D-Tagatose 6-phosphate <-> H+ + IDP + D-Tagatose 1,6-biphosphate  (cytosol)
   Genes: wsu:WS1028

3. UTP:D-Tagatose 6-phosphate 1-phosphotransferase, EC 2.7.1.11
   UTP + D-Tagatose 6-phosphate <-> UDP + H+ + D-Tagatose 1,6-biphosphate  (cytosol)
   Genes: wsu:WS1028

4. ATP:D-tagatose-6-phosphate 1-phosphotransferase, EC 2.7.1.11, 2.7.1.144, 2.7.1.56
   ATP + D-Tagatose 6-phosphate <-> ADP + H+ + D-Tagatose 1,6-biphosphate  (cytosol)
   Genes: wsu:WS1028

5. 4-epimerase, EC 5.1.3.2
   UDP-glucose <-> UDP-galactose  (cytosol)
   Genes: oah:DR92_2050

Genes: wsu:WS1028, oah:DR92_2050

Subsystem: Galactose metabolism